Alternate Carbon and Nitrogen source, Dipeptide Metabolism in an organism or community that the file does not name
Subsystem of SRR9219936.asm1 (Gibbons-Lab/2021_microbiome_course_data), a genome-scale metabolic model of an organism or community that the file does not name. It holds 14 reactions and 2 genes.
The model file names no subsystems; reactions are grouped by the subsystem or pathway that their identifiers have in BiGG, VMH, KEGG or MetaCyc, so a group may be only a fragment of its pathway.

reaction | equation | compartment | EC | gene rule | PMID
1P2CBXLCYCL: 1 Pyrroline 2 carboxylate cyclation | 5-Amino-2-oxopentanoate <-> 1-Pyrroline-2-carboxylate + H2O + H+ | cytosol | - | none (spontaneous) | -
AMPTASEAH: Aminopeptidase  Ala His | L alaninylhistidine + H2O -> L-Alanine + L-Histidine | cytosol | - | k141_308_57 or k141_781_15 | -
AMPTASEAL: Aminopeptidase  Ala Leu | L alaninylleucine + H2O -> L-Alanine + L-Leucine | cytosol | - | k141_308_57 or k141_781_15 | -
LEULEULAPc: Hydrolysis of Leucylleucine in the small intestine for cellular uptake | H2O + Leucylleucine <-> 2 L-Leucine | cytosol | 3.4.13 | k141_308_57 or k141_781_15 | -
AMPTASEAT: Aminopeptidase  Ala Thr | L alaninylthreonine + H2O -> L-Alanine + L-Threonine | cytosol | - | k141_308_57 or k141_781_15 | -
AMPTASEATRP: Aminopeptidase  Ala Trp | L alaninyltryptophan + H2O -> L-Alanine + L-Tryptophan | cytosol | - | k141_308_57 or k141_781_15 | -
AMPTASEGGLN: Aminopeptidase  Gly Gln | L glycinylglutamine + H2O -> L-Glutamine + Glycine | cytosol | - | k141_308_57 or k141_781_15 | -
AMPTASEGGLU: Aminopeptidase  Gly Glu | L glycinylglutamate + H2O -> L-Glutamate + Glycine | cytosol | - | k141_308_57 or k141_781_15 | -
AMPTASEGM: Aminopeptidase  Gly Met | L Glycinylmethionine + H2O -> Glycine + L-Methionine | cytosol | - | k141_308_57 or k141_781_15 | -
AMPTASEGS: Aminopeptidase  Gly Ser | L glycinylserine + H2O -> Glycine + L-Serine | cytosol | - | k141_308_57 or k141_781_15 | -
AMPTASEHG: Aminopeptidase  His Gly | H2O + L histidinylglycine -> Glycine + L-Histidine | cytosol | - | k141_308_57 or k141_781_15 | -
AMPTASEHH: Aminopeptidase  His His | H2O + L histidinylhistidine -> 2 L-Histidine | cytosol | - | k141_308_57 or k141_781_15 | -
GLYGLYCNc: Hydrolysis of glycylycine for uptake | Glycylglycine + H2O -> 2 Glycine | cytosol | - | k141_308_57 or k141_781_15 | -
GLYPHEHYc: Hydrolysis of glycylphenylalanine | Glycylphenylalanine + H2O -> Glycine + L-Phenylalanine | cytosol | 3.4.11.2 | k141_308_57 or k141_781_15 | -